One subsystem of KBase model GCF_000011905.1, a genome-scale metabolic model of Dehalococcoides mccartyi 195: 3 reactions and 4 genes.
The model file names no subsystems; reactions are grouped by the subsystem or pathway that their identifiers have in BiGG, VMH, KEGG or MetaCyc, so a group may be only a fragment of its pathway.

reaction | equation | compartment | EC | gene rule | PMID
D-erythrose 4-phosphate:NAD+ oxidoreductase | H2O + NAD + D-Erythrose4-phosphate → NADH + 2 H+ + 4-Phosphoerythronate | cytosol | 1.2.1.72 | gap | -
O-Phospho-4-hydroxy-L-threonine phospho-lyase (adding water) | H2O + 4-(Phosphonooxy)-threonine → Phosphate + 4-Hydroxy-L-threonine | cytosol | 4.2.3.1 | thrC | -
Pyridoxal 5-phosphate synthase | L-Glutamine + Glyceraldehyde3-phosphate + D-Ribulose5-phosphate → 3 H2O + Phosphate + Pyridoxal phosphate + L-Glutamate + H+ | cytosol | - | pdxT or pdxS | -

Subsystem: Vitamin B6 metabolism